A KEGG organism pathway
Organism: Rugosibacter aromaticivorans (Prokaryotes > Bacteria > Betaproteobacteria > Rugosibacter) (part 3 of 7)
Genes are placed on KEGG's reference pathway by orthology. The organism may not use every step.

## Reaction sequence 30
4. ADP-glucose <=> Amylose. ADP-glucose + Amylose <=> ADP + Amylose (R02421, EC 2.4.1.21). Catalysed by starch synthase: PG1C_05920.
5. Amylose <=> Starch (R02110, EC 2.4.1.18). Catalysed by 1,4-alpha-glucan branching enzyme: PG1C_05990.

## Reaction sequence 31
1. Octanoyl-[acp] <=> [Lipoyl-carrier protein E2]-N6-octanoyl-L-lysine. Octanoyl-[acp] + Lipoyl-carrier protein E2 <=> [Lipoyl-carrier protein E2]-N6-octanoyl-L-lysine + Acyl-carrier protein (R12427, EC 2.3.1.181). Catalysed by lipoyl(octanoyl) transferase: PG1C_00140.
2. [Lipoyl-carrier protein E2]-N6-octanoyl-L-lysine <=> Enzyme N6-(dihydrolipoyl)lysine. [Lipoyl-carrier protein E2]-N6-octanoyl-L-lysine + [Fe-S] cluster scaffold protein carrying a [4Fe-4S]2+ cluster + 2 S-Adenosyl-L-methionine + 2 Reduced [2Fe-2S] ferredoxin + 8 H+ <=> Enzyme N6-(dihydrolipoyl)lysine + [Fe-S] cluster scaffold protein + 2 Hydrogen sulfide + 4 Fe2+ + 2 L-Methionine + 2 5'-Deoxyadenosine + 2 Oxidized [2Fe-2S] ferredoxin (R12423, EC 2.8.1.8). Catalysed by lipoyl synthase: PG1C_00145.
3. From the substrate of step 1: Octanoyl-[acp] <=> [Glycine cleavage system H]-N6-octanoyl-L-lysine. Octanoyl-[acp] + Glycine cleavage system H <=> [Glycine cleavage system H]-N6-octanoyl-L-lysine + Acyl-carrier protein (R12428, EC 2.3.1.181). Catalysed by lipoyl(octanoyl) transferase: PG1C_00140.
4. [Glycine cleavage system H]-N6-octanoyl-L-lysine <=> Dihydrolipoylprotein. [Glycine cleavage system H]-N6-octanoyl-L-lysine + [Fe-S] cluster scaffold protein carrying a [4Fe-4S]2+ cluster + 2 S-Adenosyl-L-methionine + 2 Reduced [2Fe-2S] ferredoxin + 8 H+ <=> Dihydrolipoylprotein + [Fe-S] cluster scaffold protein + 2 Hydrogen sulfide + 4 Fe2+ + 2 L-Methionine + 2 5'-Deoxyadenosine + 2 Oxidized [2Fe-2S] ferredoxin (R12424, EC 2.8.1.8). Catalysed by lipoyl synthase: PG1C_00145.

## Reaction sequence 32
1. 1,6-Anhydro-N-acetyl-beta-muramate <=> N-Acetylmuramic acid 6-phosphate. ATP + 1,6-Anhydro-N-acetyl-beta-muramate + H2O <=> ADP + N-Acetylmuramic acid 6-phosphate (R12755, EC 2.7.1.170). Catalysed by anhydro-N-acetylmuramic acid kinase: PG1C_03940.
2. N-Acetylmuramic acid 6-phosphate <=> N-Acetylmuramate. N-Acetylmuramic acid 6-phosphate + H2O <=> N-Acetylmuramate + Orthophosphate (R11785, EC 3.1.3.105). Catalysed by N-acetyl-D-muramate 6-phosphate phosphatase: PG1C_08730.
3. N-Acetylmuramate <=> N-Acetylmuramic acid alpha-1-phosphate. N-Acetylmuramate + ATP <=> N-Acetylmuramic acid alpha-1-phosphate + ADP (R11024, EC 2.7.1.221). Catalysed by N-acetylmuramate 1-kinase: PG1C_02130.
4. N-Acetylmuramic acid alpha-1-phosphate <=> UDP-N-acetylmuramate. N-Acetylmuramic acid alpha-1-phosphate + UTP <=> UDP-N-acetylmuramate + Diphosphate (R11025, EC 2.7.7.99). Catalysed by N-acetyl-alpha-D-muramate 1-phosphate uridylyltransferase: PG1C_02125.

## Reaction sequence 33
1. 3-Phospho-D-glycerate <=> 3-Phosphonooxypyruvate. 3-Phospho-D-glycerate + NAD+ <=> 3-Phosphonooxypyruvate + NADH + H+ (R01513, EC 1.1.1.95). Catalysed by D-3-phosphoglycerate dehydrogenase / 2-oxoglutarate reductase: PG1C_08700.
2. 3-Phosphonooxypyruvate <=> O-Phospho-L-serine. O-Phospho-L-serine + 2-Oxoglutarate <=> 3-Phosphonooxypyruvate + L-Glutamate (R04173, EC 2.6.1.52). Catalysed by phosphoserine aminotransferase: PG1C_08705.
3. O-Phospho-L-serine <=> L-Serine. O-Phospho-L-serine + H2O <=> L-Serine + Orthophosphate (R00582, EC 3.1.3.3). Catalysed by phosphoserine / homoserine phosphotransferase: thrH.

## Reaction sequence 34
1. Chorismate <=> Prephenate (R01715, EC 5.4.99.5). Catalysed by chorismate mutase / prephenate dehydratase: PG1C_08695.
2. Prephenate <=> Phenylpyruvate. Prephenate <=> Phenylpyruvate + H2O + CO2 (R01373, EC 4.2.1.51). Catalysed by chorismate mutase / prephenate dehydratase: PG1C_08695.
3. Phenylpyruvate <=> L-Phenylalanine. L-Phenylalanine + 2-Oxoglutarate <=> Phenylpyruvate + L-Glutamate (R00694, EC 2.6.1.57, 2.6.1.9). Catalysed by histidinol-phosphate aminotransferase: PG1C_08690, PG1C_10155; aromatic-amino-acid transaminase: PG1C_04075.

## Reaction sequence 35
1. Chorismate <=> Prephenate. Reaction R01715 (PG1C_08695), as in step 1 of reaction sequence 34.
2. Prephenate <=> 3-(4-Hydroxyphenyl)pyruvate. Prephenate + NAD+ <=> 3-(4-Hydroxyphenyl)pyruvate + CO2 + NADH + H+ (R01728, EC 1.3.1.12). Catalysed by prephenate dehydrogenase: PG1C_08685.
3. 3-(4-Hydroxyphenyl)pyruvate <=> L-Tyrosine. L-Tyrosine + 2-Oxoglutarate <=> 3-(4-Hydroxyphenyl)pyruvate + L-Glutamate (R00734, EC 2.6.1.57, 2.6.1.9). Catalysed by histidinol-phosphate aminotransferase: PG1C_08690, PG1C_10155; aromatic-amino-acid transaminase: PG1C_04075.

## Reaction sequence 36
1. L-Glutamate <=> L-Glutamyl 5-phosphate. ATP + L-Glutamate <=> ADP + L-Glutamyl 5-phosphate (R00239, EC 2.7.2.11). Catalysed by glutamate 5-kinase: PG1C_05305.
2. L-Glutamyl 5-phosphate <=> L-Glutamate 5-semialdehyde. L-Glutamate 5-semialdehyde + Orthophosphate + NADP+ <=> L-Glutamyl 5-phosphate + NADPH + H+ (R03313, EC 1.2.1.41). Catalysed by glutamate-5-semialdehyde dehydrogenase: PG1C_11750.
3. L-Glutamate 5-semialdehyde <=> (S)-1-Pyrroline-5-carboxylate. L-Glutamate 5-semialdehyde <=> (S)-1-Pyrroline-5-carboxylate + H2O (R03314). Non-enzymatic.
4. (S)-1-Pyrroline-5-carboxylate <=> L-Proline. L-Proline + NADP+ <=> (S)-1-Pyrroline-5-carboxylate + NADPH + H+ (R01251, EC 1.5.1.2). Catalysed by pyrroline-5-carboxylate reductase: PG1C_13240.

## Reaction sequence 37
1. Carbazole => 2'-Aminobiphenyl-2,3-diol. Carbazole + Oxygen + NADH + H+ <=> 2'-Aminobiphenyl-2,3-diol + NAD+ (R05414, EC 1.14.12.22). Catalysed by carbazole 1,9a-dioxygenase: PG1C_11575; carbazole 1,9a-dioxygenase ferredoxin component: PG1C_11605. Alternatively: Carbazole + NADPH + H+ + Oxygen <=> 2'-Aminobiphenyl-2,3-diol + NADP+ (R09512, EC 1.14.12.22). Catalysed by carbazole 1,9a-dioxygenase: PG1C_11575; carbazole 1,9a-dioxygenase ferredoxin component: PG1C_11605.
2. 2'-Aminobiphenyl-2,3-diol <=> 2-Hydroxy-6-oxo-(2'-aminophenyl)-hexa-2,4-dienoate. 2'-Aminobiphenyl-2,3-diol + Oxygen <=> 2-Hydroxy-6-oxo-(2'-aminophenyl)-hexa-2,4-dienoate (R05415, EC 1.13.11.-). Catalysed by 2'-aminobiphenyl-2,3-diol 1,2-dioxygenase, small subunit: PG1C_11595; 2'-aminobiphenyl-2,3-diol 1,2-dioxygenase, large subunit: PG1C_11600.
3. 2-Hydroxy-6-oxo-(2'-aminophenyl)-hexa-2,4-dienoate <=> 2-Hydroxy-2,4-pentadienoate + Anthranilate. 2-Hydroxy-6-oxo-(2'-aminophenyl)-hexa-2,4-dienoate + H2O <=> 2-Hydroxy-2,4-pentadienoate + Anthranilate (R05365, EC 3.7.1.13). Catalysed by 2-hydroxy-6-oxo-6-(2'-aminophenyl)hexa-2,4-dienoate hydrolase: PG1C_11590.

## Reaction sequence 38
1. Nitrate <=> Nitrite. Nitrite + Acceptor + H2O <=> Nitrate + Reduced acceptor (R00798, EC 1.7.99.-). Catalysed by assimilatory nitrate reductase catalytic subunit: PG1C_12090.
2. Nitrite <=> Ammonia. Ammonia + 3 NAD+ + 2 H2O <=> Nitrite + 3 NADH + 3 H+ (R00787, EC 1.7.1.4). Catalysed by nitrite reductase [NAD(P)H] small subunit: PG1C_12095; nitrite reductase [NAD(P)H] large subunit: PG1C_12100. Alternatively: Ammonia + 3 NADP+ + 2 H2O <=> Nitrite + 3 NADPH + 3 H+ (R00789, EC 1.7.1.4). Catalysed by nitrite reductase [NAD(P)H] small subunit: PG1C_12095; nitrite reductase [NAD(P)H] large subunit: PG1C_12100.

## Reaction sequence 39
1. Phosphatidate <=> CDP-diacylglycerol. CTP + Phosphatidate <=> Diphosphate + CDP-diacylglycerol (R01799, EC 2.7.7.41). Catalysed by phosphatidate cytidylyltransferase: PG1C_06605.
2. CDP-diacylglycerol <=> Phosphatidylserine. CDP-diacylglycerol + L-Serine <=> CMP + Phosphatidylserine (R01800, EC 2.7.8.8). Catalysed by CDP-diacylglycerol---serine O-phosphatidyltransferase: PG1C_03775.
3. Phosphatidylserine <=> Phosphatidylethanolamine. Phosphatidylserine <=> Phosphatidylethanolamine + CO2 (R02055, EC 4.1.1.65). Catalysed by phosphatidylserine decarboxylase: PG1C_03770.

## Reaction sequence 40
1. Carbamoyl phosphate + L-Ornithine <=> L-Citrulline. Carbamoyl phosphate + L-Ornithine <=> Orthophosphate + L-Citrulline (R01398, EC 2.1.3.3). Catalysed by ornithine carbamoyltransferase: PG1C_10580.
2. L-Citrulline + L-Aspartate <=> N-(L-Arginino)succinate. ATP + L-Citrulline + L-Aspartate <=> AMP + Diphosphate + N-(L-Arginino)succinate (R01954, EC 6.3.4.5). Catalysed by argininosuccinate synthase: PG1C_10585.
3. N-(L-Arginino)succinate <=> L-Arginine + Fumarate. N-(L-Arginino)succinate <=> Fumarate + L-Arginine (R01086, EC 4.3.2.1). Catalysed by argininosuccinate lyase: PG1C_04025.

## Reaction sequence 41
1. D-Fructose 6-phosphate <=> D-Mannose 6-phosphate. D-Mannose 6-phosphate <=> D-Fructose 6-phosphate (R00772, EC 5.3.1.8). Catalysed by mannose-1-phosphate guanylyltransferase / mannose-6-phosphate isomerase: cpsB (PG1C_10970).
2. D-Mannose 6-phosphate <=> D-Mannose 1-phosphate (R01818, EC 5.4.2.8). Catalysed by phosphomannomutase / phosphoglucomutase: PG1C_13465.
3. D-Mannose 1-phosphate <=> GDP-mannose. GTP + D-Mannose 1-phosphate <=> Diphosphate + GDP-mannose (R00885, EC 2.7.7.13). Catalysed by mannose-1-phosphate guanylyltransferase / mannose-6-phosphate isomerase: cpsB.

## Reaction sequence 42
1. L-Serine <=> O-Acetyl-L-serine. L-Serine + Acetyl-CoA <=> O-Acetyl-L-serine + CoA (R00586, EC 2.3.1.30). Catalysed by serine O-acetyltransferase: PG1C_03105.
2. O-Acetyl-L-serine + Hydrogen sulfide <=> L-Cysteine. O-Acetyl-L-serine + Hydrogen sulfide <=> L-Cysteine + Acetate (R00897, EC 2.5.1.47). Catalysed by cysteine synthase: PG1C_11655.

## Reaction sequence 43
1. L-Glutamate <=> gamma-L-Glutamyl-L-cysteine. ATP + L-Glutamate + L-Cysteine <=> ADP + Orthophosphate + gamma-L-Glutamyl-L-cysteine (R00894, EC 6.3.2.2). Catalysed by glutamate---cysteine ligase: PG1C_10715; glutamate---cysteine ligase / carboxylate-amine ligase: PG1C_02490.
2. gamma-L-Glutamyl-L-cysteine <=> Glutathione. ATP + gamma-L-Glutamyl-L-cysteine + Glycine <=> ADP + Orthophosphate + Glutathione (R00497, EC 6.3.2.3). Catalysed by glutathione synthase: PG1C_10710.

## Reaction sequence 44
1. UDP-glucose <=> UDP-glucuronate. UDP-glucose + H2O + 2 NAD+ <=> UDP-glucuronate + 2 NADH + 2 H+ (R00286, EC 1.1.1.22). Catalysed by UDPglucose 6-dehydrogenase: PG1C_10945.
2. UDP-glucuronate <=> UDP-D-galacturonate (R01385, EC 5.1.3.6). Catalysed by UDP-glucuronate 4-epimerase: PG1C_00750.

## Reaction sequence 45 (genes listed for only part of it)
1. Palmitoyl-CoA <=> trans-Hexadec-2-enoyl-CoA. Palmitoyl-CoA + FAD <=> trans-Hexadec-2-enoyl-CoA + FADH2 (R01279, EC 1.3.8.7, 1.3.99.-). Catalysed by acyl-CoA dehydrogenase: PG1C_00980, PG1C_11185; acyl-CoA dehydrogenase: PG1C_01985.
2. trans-Hexadec-2-enoyl-CoA <=> (S)-3-Hydroxyhexadecanoyl-CoA. (S)-3-Hydroxyhexadecanoyl-CoA <=> trans-Hexadec-2-enoyl-CoA + H2O (R04738, EC 4.2.1.17). Catalysed by enoyl-CoA hydratase: PG1C_05830; 3-hydroxyacyl-CoA dehydrogenase / enoyl-CoA hydratase / 3-hydroxybutyryl-CoA epimerase: PG1C_02000.
3. (S)-3-Hydroxyhexadecanoyl-CoA <=> 3-Oxopalmitoyl-CoA. (S)-3-Hydroxyhexadecanoyl-CoA + NAD+ <=> 3-Oxopalmitoyl-CoA + NADH + H+ (R04737, EC 1.1.1.35). Catalysed by 3-hydroxyacyl-CoA dehydrogenase / enoyl-CoA hydratase / 3-hydroxybutyryl-CoA epimerase: PG1C_02000.
4. 3-Oxopalmitoyl-CoA <=> Tetradecanoyl-CoA + Acetyl-CoA. Reaction R03991. No gene is listed for this step.
5. Tetradecanoyl-CoA <=> trans-Tetradec-2-enoyl-CoA. Tetradecanoyl-CoA + FAD <=> trans-Tetradec-2-enoyl-CoA + FADH2 (R03990, EC 1.3.8.7, 1.3.99.-). Catalysed by acyl-CoA dehydrogenase: PG1C_00980, PG1C_11185; acyl-CoA dehydrogenase: PG1C_01985.
6. trans-Tetradec-2-enoyl-CoA <=> (S)-3-Hydroxytetradecanoyl-CoA. (S)-3-Hydroxytetradecanoyl-CoA <=> trans-Tetradec-2-enoyl-CoA + H2O (R04740, EC 4.2.1.17). Catalysed by enoyl-CoA hydratase: PG1C_05830; 3-hydroxyacyl-CoA dehydrogenase / enoyl-CoA hydratase / 3-hydroxybutyryl-CoA epimerase: PG1C_02000.
7. (S)-3-Hydroxytetradecanoyl-CoA <=> 3-Oxotetradecanoyl-CoA. (S)-3-Hydroxytetradecanoyl-CoA + NAD+ <=> 3-Oxotetradecanoyl-CoA + NADH (R04739, EC 1.1.1.35). Catalysed by 3-hydroxyacyl-CoA dehydrogenase / enoyl-CoA hydratase / 3-hydroxybutyryl-CoA epimerase: PG1C_02000.
8. 3-Oxotetradecanoyl-CoA <=> Lauroyl-CoA + Acetyl-CoA. Reaction R03858. No gene is listed for this step.
9. Lauroyl-CoA <=> 2-trans-Dodecenoyl-CoA. Lauroyl-CoA + FAD <=> 2-trans-Dodecenoyl-CoA + FADH2 (R03857, EC 1.3.8.7, 1.3.99.-). Catalysed by acyl-CoA dehydrogenase: PG1C_00980, PG1C_11185; acyl-CoA dehydrogenase: PG1C_01985.
10. 2-trans-Dodecenoyl-CoA <=> (S)-3-Hydroxydodecanoyl-CoA. (S)-3-Hydroxydodecanoyl-CoA <=> 2-trans-Dodecenoyl-CoA + H2O (R04170, EC 4.2.1.17). Catalysed by enoyl-CoA hydratase: PG1C_05830; 3-hydroxyacyl-CoA dehydrogenase / enoyl-CoA hydratase / 3-hydroxybutyryl-CoA epimerase: PG1C_02000.
11. (S)-3-Hydroxydodecanoyl-CoA <=> 3-Oxododecanoyl-CoA. (S)-3-Hydroxydodecanoyl-CoA + NAD+ <=> 3-Oxododecanoyl-CoA + NADH + H+ (R04741, EC 1.1.1.35). Catalysed by 3-hydroxyacyl-CoA dehydrogenase / enoyl-CoA hydratase / 3-hydroxybutyryl-CoA epimerase: PG1C_02000.
12. 3-Oxododecanoyl-CoA <=> Decanoyl-CoA + Acetyl-CoA. Reaction R04742. No gene is listed for this step.
13. Decanoyl-CoA <=> trans-Dec-2-enoyl-CoA. Decanoyl-CoA + FAD <=> trans-Dec-2-enoyl-CoA + FADH2 (R04754, EC 1.3.8.7, 1.3.99.-). Catalysed by acyl-CoA dehydrogenase: PG1C_00980, PG1C_11185; acyl-CoA dehydrogenase: PG1C_01985.
14. trans-Dec-2-enoyl-CoA <=> (S)-Hydroxydecanoyl-CoA. (S)-Hydroxydecanoyl-CoA <=> trans-Dec-2-enoyl-CoA + H2O (R04744, EC 4.2.1.17). Catalysed by enoyl-CoA hydratase: PG1C_05830; 3-hydroxyacyl-CoA dehydrogenase / enoyl-CoA hydratase / 3-hydroxybutyryl-CoA epimerase: PG1C_02000.
15. (S)-Hydroxydecanoyl-CoA <=> 3-Oxodecanoyl-CoA. Reaction R04743. No gene is listed for this step.
16. 3-Oxodecanoyl-CoA <=> Octanoyl-CoA + Acetyl-CoA. Reaction R03778. No gene is listed for this step.
17. Octanoyl-CoA <=> trans-Oct-2-enoyl-CoA. Octanoyl-CoA + FAD <=> trans-Oct-2-enoyl-CoA + FADH2 (R03777, EC 1.3.8.7, 1.3.99.-). Catalysed by acyl-CoA dehydrogenase: PG1C_00980, PG1C_11185; acyl-CoA dehydrogenase: PG1C_01985.
18. trans-Oct-2-enoyl-CoA <=> (S)-3-Hydroxyoctanoyl-CoA. (S)-3-Hydroxyoctanoyl-CoA <=> trans-Oct-2-enoyl-CoA + H2O (R04746, EC 4.2.1.17). Catalysed by enoyl-CoA hydratase: PG1C_05830; 3-hydroxyacyl-CoA dehydrogenase / enoyl-CoA hydratase / 3-hydroxybutyryl-CoA epimerase: PG1C_02000.
19. (S)-3-Hydroxyoctanoyl-CoA <=> 3-Oxooctanoyl-CoA. (S)-3-Hydroxyoctanoyl-CoA + NAD+ <=> 3-Oxooctanoyl-CoA + NADH + H+ (R04745, EC 1.1.1.35). Catalysed by 3-hydroxyacyl-CoA dehydrogenase / enoyl-CoA hydratase / 3-hydroxybutyryl-CoA epimerase: PG1C_02000.
20. 3-Oxooctanoyl-CoA <=> Hexanoyl-CoA + Acetyl-CoA. Reaction R04747. No gene is listed for this step.
21. Hexanoyl-CoA <=> trans-Hex-2-enoyl-CoA. Hexanoyl-CoA + FAD <=> trans-Hex-2-enoyl-CoA + FADH2 (R04751, EC 1.3.8.7, 1.3.99.-). Catalysed by acyl-CoA dehydrogenase: PG1C_00980, PG1C_11185; acyl-CoA dehydrogenase: PG1C_01985.
22. trans-Hex-2-enoyl-CoA <=> (S)-Hydroxyhexanoyl-CoA. (S)-Hydroxyhexanoyl-CoA <=> trans-Hex-2-enoyl-CoA + H2O (R04749, EC 4.2.1.17). Catalysed by enoyl-CoA hydratase: PG1C_05830; 3-hydroxyacyl-CoA dehydrogenase / enoyl-CoA hydratase / 3-hydroxybutyryl-CoA epimerase: PG1C_02000.
23. (S)-Hydroxyhexanoyl-CoA <=> 3-Oxohexanoyl-CoA. (S)-Hydroxyhexanoyl-CoA + NAD+ <=> 3-Oxohexanoyl-CoA + NADH + H+ (R04748, EC 1.1.1.35). Catalysed by 3-hydroxyacyl-CoA dehydrogenase / enoyl-CoA hydratase / 3-hydroxybutyryl-CoA epimerase: PG1C_02000.
24. 3-Oxohexanoyl-CoA <=> Butanoyl-CoA + Acetyl-CoA. Acetyl-CoA + Butanoyl-CoA <=> CoA + 3-Oxohexanoyl-CoA (R01177, EC 2.3.1.9). Catalysed by acetyl-CoA C-acetyltransferase: PG1C_01995, PG1C_10620, PG1C_11305.
25. Butanoyl-CoA <=> Crotonoyl-CoA. Butanoyl-CoA + FAD <=> FADH2 + Crotonoyl-CoA (R01175, EC 1.3.8.7, 1.3.99.-). Catalysed by acyl-CoA dehydrogenase: PG1C_00980, PG1C_11185; acyl-CoA dehydrogenase: PG1C_01985.
26. Crotonoyl-CoA <=> (S)-3-Hydroxybutanoyl-CoA. (S)-3-Hydroxybutanoyl-CoA <=> Crotonoyl-CoA + H2O (R03026, EC 4.2.1.17). Catalysed by enoyl-CoA hydratase: PG1C_05830; 3-hydroxyacyl-CoA dehydrogenase / enoyl-CoA hydratase / 3-hydroxybutyryl-CoA epimerase: PG1C_02000.
27. (S)-3-Hydroxybutanoyl-CoA <=> Acetoacetyl-CoA. (S)-3-Hydroxybutanoyl-CoA + NAD+ <=> Acetoacetyl-CoA + NADH + H+ (R01975, EC 1.1.1.35). Catalysed by 3-hydroxyacyl-CoA dehydrogenase / enoyl-CoA hydratase / 3-hydroxybutyryl-CoA epimerase: PG1C_02000.
28. Acetoacetyl-CoA <=> Acetyl-CoA. 2 Acetyl-CoA <=> CoA + Acetoacetyl-CoA (R00238, EC 2.3.1.9). Catalysed by acetyl-CoA C-acetyltransferase: PG1C_01995, PG1C_10620, PG1C_11305.

## Reaction sequence 46 (genes listed for only part of it)
1. GTP <=> Formamidopyrimidine nucleoside triphosphate. Reaction R00428 (PG1C_07280, PG1C_03820), as in step 1 of reaction sequence 13.
2. Formamidopyrimidine nucleoside triphosphate <=> 2,5-Diaminopyrimidine nucleoside triphosphate. Reaction R05046 (PG1C_07280, PG1C_03820), as in step 2 of reaction sequence 13.
3. 2,5-Diaminopyrimidine nucleoside triphosphate <=> 2,5-Diamino-6-(5'-triphosphoryl-3',4'-trihydroxy-2'-oxopentyl)-amino-4-oxopyrimidine. Reaction R05048 (PG1C_07280, PG1C_03820), as in step 3 of reaction sequence 13.
4. 2,5-Diamino-6-(5'-triphosphoryl-3',4'-trihydroxy-2'-oxopentyl)-amino-4-oxopyrimidine <=> 7,8-Dihydroneopterin 3'-triphosphate. Reaction R04639 (PG1C_07280, PG1C_03820), as in step 4 of reaction sequence 13.
5. 7,8-Dihydroneopterin 3'-triphosphate <=> Dihydroneopterin phosphate. 7,8-Dihydroneopterin 3'-triphosphate + H2O <=> Dihydroneopterin phosphate + Diphosphate (R04638, EC 3.6.1.67). Catalysed by dihydroneopterin triphosphate diphosphatase: PG1C_00835.
6. Dihydroneopterin phosphate <=> 7,8-Dihydroneopterin. Reaction R04621. No gene is listed for this step.
7. 7,8-Dihydroneopterin <=> 6-(Hydroxymethyl)-7,8-dihydropterin. Reaction R03504. No gene is listed for this step.
8. 6-(Hydroxymethyl)-7,8-dihydropterin <=> 6-Hydroxymethyl-7,8-dihydropterin diphosphate. ATP + 6-(Hydroxymethyl)-7,8-dihydropterin <=> AMP + 6-Hydroxymethyl-7,8-dihydropterin diphosphate (R03503, EC 2.7.6.3). Catalysed by 2-amino-4-hydroxy-6-hydroxymethyldihydropteridine diphosphokinase: PG1C_09955.
9. From the product of step 7: 6-(Hydroxymethyl)-7,8-dihydropterin <=> Dihydropteroate. 6-(Hydroxymethyl)-7,8-dihydropterin + 4-Aminobenzoate <=> Dihydropteroate + H2O (R03066, EC 2.5.1.15). Catalysed by dihydropteroate synthase: PG1C_08375.
10. From the product of step 8: 6-Hydroxymethyl-7,8-dihydropterin diphosphate <=> Dihydropteroate. 6-Hydroxymethyl-7,8-dihydropterin diphosphate + 4-Aminobenzoate <=> Diphosphate + Dihydropteroate (R03067, EC 2.5.1.15). Catalysed by dihydropteroate synthase: PG1C_08375.
11. Dihydropteroate <=> Dihydrofolate. ATP + Dihydropteroate + L-Glutamate <=> ADP + Orthophosphate + Dihydrofolate (R02237, EC 6.3.2.12, 6.3.2.17). Catalysed by dihydrofolate synthase / folylpolyglutamate synthase: PG1C_05490.
12. Dihydrofolate <=> Tetrahydrofolate. Tetrahydrofolate + NAD+ <=> Dihydrofolate + NADH + H+ (R00936, EC 1.5.1.3). Catalysed by dihydrofolate reductase: PG1C_05915. Alternatively: Tetrahydrofolate + NADP+ <=> Dihydrofolate + NADPH + H+ (R00939, EC 1.5.1.3). Catalysed by dihydrofolate reductase: PG1C_05915.

## Reaction sequence 47 (genes listed for only part of it)
1. Acetyl-CoA <=> Pyruvate. Reaction R01196 or R10866. No gene is listed for this step.
2. Pyruvate <=> Phosphoenolpyruvate. ATP + Pyruvate + H2O <=> AMP + Phosphoenolpyruvate + Orthophosphate (R00199, EC 2.7.9.2). Catalysed by pyruvate, water dikinase: PG1C_06670.
3. Phosphoenolpyruvate <=> Oxaloacetate. Orthophosphate + Oxaloacetate <=> H2O + Phosphoenolpyruvate + CO2 (R00345, EC 4.1.1.31). Catalysed by phosphoenolpyruvate carboxylase: PG1C_06125.
  Alternative to steps 2-3: Pyruvate <=> Oxaloacetate. ATP + Pyruvate + HCO3- <=> ADP + Orthophosphate + Oxaloacetate (R00344, EC 6.4.1.1). Catalysed by pyruvate carboxylase: PG1C_01085.
4. Oxaloacetate <=> (S)-Malate. Reaction R00342 (PG1C_04135), as in step 10 of reaction sequence 5.
5. (S)-Malate <=> Fumarate. Reaction R01082 (PG1C_06490, PG1C_11780), as in step 9 of reaction sequence 5.
6. Fumarate <=> Succinate. Reaction R02164 (PG1C_04155, PG1C_04320, sdhB, PG1C_04145, PG1C_09775, PG1C_04150, PG1C_09770), as in step 8 of reaction sequence 5.
7. Succinate <=> Succinyl-CoA. Reaction R00405 (PG1C_10060, sucC), as in step 7 of reaction sequence 5.
8. Succinyl-CoA <=> 2-Oxoglutarate. Reaction R01197. No gene is listed for this step.
9. 2-Oxoglutarate <=> Isocitrate. Reaction R00267 (PG1C_03900), as in step 3 of reaction sequence 5.
10. Isocitrate <=> cis-Aconitate. Reaction R01900 (PG1C_04125, acnA), as in step 2 of reaction sequence 5.
11. cis-Aconitate <=> Citrate. Reaction R01325 (PG1C_04125, acnA), as in step 2 of reaction sequence 5.
12. Citrate <=> (3S)-Citryl-CoA. Reaction R01322. No gene is listed for this step.
13. (3S)-Citryl-CoA <=> Oxaloacetate + Acetyl-CoA. Reaction R00354. No gene is listed for this step.

## Reaction sequence 48 (genes listed for only part of it)
1. Uroporphyrinogen III <=> Precorrin 2. 2 S-Adenosyl-L-methionine + Uroporphyrinogen III <=> 2 S-Adenosyl-L-homocysteine + Precorrin 2 (R03194, EC 2.1.1.107). Catalysed by uroporphyrin-III C-methyltransferase: PG1C_09810; uroporphyrin-III C-methyltransferase: PG1C_06140.
2. Precorrin 2 <=> Sirohydrochlorin. Reaction R03947. No gene is listed for this step.
3. Sirohydrochlorin <=> Cobalt-sirohydrochlorin. Sirohydrochlorin + Cobalt ion <=> Cobalt-sirohydrochlorin + 2 H+ (R05807, EC 4.99.1.3). Catalysed by sirohydrochlorin cobaltochelatase: PG1C_10475.
4. Cobalt-sirohydrochlorin <=> Cobalt-factor III. Cobalt-sirohydrochlorin + S-Adenosyl-L-methionine <=> Cobalt-factor III + S-Adenosyl-L-homocysteine (R05808, EC 2.1.1.151). Catalysed by precorrin-2/cobalt-factor-2 C20-methyltransferase: PG1C_08075.
5. Cobalt-factor III <=> Cobalt-precorrin 4. Reaction R11580. No gene is listed for this step.
6. Cobalt-precorrin 4 <=> Cobalt-precorrin 5A. Cobalt-precorrin 4 + S-Adenosyl-L-methionine <=> Cobalt-precorrin 5A + S-Adenosyl-L-homocysteine (R05810, EC 2.1.1.271). Catalysed by precorrin-4/cobalt-precorrin-4 C11-methyltransferase: PG1C_08050.
7. Cobalt-precorrin 5A <=> Cobalt-precorrin 5B. Cobalt-precorrin 5A + H2O <=> Cobalt-precorrin 5B + Acetaldehyde (R07772, EC 3.7.1.12). Catalysed by cobalt-precorrin 5A hydrolase: PG1C_08080, PG1C_08085.
8. Cobalt-precorrin 5B <=> Cobalt-precorrin 6. Cobalt-precorrin 5B + S-Adenosyl-L-methionine <=> Cobalt-precorrin 6 + S-Adenosyl-L-homocysteine (R07773, EC 2.1.1.195). Catalysed by cobalt-precorrin-5B (C1)-methyltransferase: PG1C_08065.
9. Cobalt-precorrin 6 <=> Cobalt-dihydro-precorrin 6. Reaction R05812. No gene is listed for this step.
10. Cobalt-dihydro-precorrin 6 <=> Cobalt-precorrin 7. Cobalt-dihydro-precorrin 6 + S-Adenosyl-L-methionine <=> Cobalt-precorrin 7 + S-Adenosyl-L-homocysteine + CO2 (R07774, EC 2.1.1.196). Catalysed by precorrin-6B C5,15-methyltransferase / cobalt-precorrin-6B C5,C15-methyltransferase: PG1C_08070.
11. Cobalt-precorrin 7 <=> Cobalt-precorrin 8. Cobalt-precorrin 7 + S-Adenosyl-L-methionine <=> Cobalt-precorrin 8 + S-Adenosyl-L-homocysteine (R07775, EC 2.1.1.289). Catalysed by precorrin-6B C5,15-methyltransferase / cobalt-precorrin-6B C5,C15-methyltransferase: PG1C_08070.
12. Cobalt-precorrin 8 <=> Cobyrinate (R05814, EC 5.4.99.60). Catalysed by precorrin-8X/cobalt-precorrin-8 methylmutase: PG1C_08060.
13. Cobyrinate <=> Cob(II)yrinate a,c diamide. Cobyrinate + 2 L-Glutamine + 2 ATP + 2 H2O <=> Cob(II)yrinate a,c diamide + 2 L-Glutamate + 2 ADP + 2 Orthophosphate (R05815, EC 6.3.5.11). Catalysed by cobyrinic acid a,c-diamide synthase: PG1C_08105.

## Reaction sequence 49
1. Chorismate <=> 4-Hydroxybenzoate. 4-Hydroxybenzoate + Pyruvate <=> Chorismate (R01302, EC 4.1.3.40). Catalysed by chorismate lyase: PG1C_11440.
2. 4-Hydroxybenzoate + all-trans-Polyprenyl diphosphate <=> 4-Hydroxy-3-polyprenylbenzoate. all-trans-Polyprenyl diphosphate + 4-Hydroxybenzoate <=> 4-Hydroxy-3-polyprenylbenzoate + Diphosphate (R05000, EC 2.5.1.39). Catalysed by 4-hydroxybenzoate polyprenyltransferase: PG1C_08640.
3. 4-Hydroxy-3-polyprenylbenzoate <=> 2-Polyprenylphenol. 2-Polyprenylphenol + CO2 <=> 4-Hydroxy-3-polyprenylbenzoate (R04985, EC 4.1.1.98). Catalysed by 4-hydroxy-3-polyprenylbenzoate decarboxylase: PG1C_08605.
4. 2-Polyprenylphenol <=> 2-Polyprenyl-6-hydroxyphenol. 2-Polyprenylphenol + NADPH + H+ + Oxygen <=> 2-Polyprenyl-6-hydroxyphenol + NADP+ + H2O (R08768, EC 1.14.13.240). Catalysed by 2-polyprenylphenol 6-hydroxylase: PG1C_00230.
5. 2-Polyprenyl-6-hydroxyphenol <=> 2-Polyprenyl-6-methoxyphenol. 2-Polyprenyl-6-hydroxyphenol + S-Adenosyl-L-methionine <=> 2-Polyprenyl-6-methoxyphenol + S-Adenosyl-L-homocysteine (R08769, EC 2.1.1.222). Catalysed by 2-polyprenyl-6-hydroxyphenyl methylase / 3-demethylubiquinone-9 3-methyltransferase: PG1C_08725.
6. 2-Polyprenyl-6-methoxyphenol <=> 2-Methoxy-6-all-trans-polyprenyl-1,4-benzoquinol. 2-Polyprenyl-6-methoxyphenol + Oxygen <=> 2-Methoxy-6-all-trans-polyprenyl-1,4-benzoquinol + H2O (R12658, EC 1.14.13.-). Catalysed by 2-octaprenyl-6-methoxyphenol hydroxylase: PG1C_02115.
7. 2-Methoxy-6-all-trans-polyprenyl-1,4-benzoquinol <=> 5-Methoxy-2-methyl-3-(all-trans-polyprenyl)benzene-1,4-diol. S-Adenosyl-L-methionine + 2-Methoxy-6-all-trans-polyprenyl-1,4-benzoquinol <=> S-Adenosyl-L-homocysteine + 5-Methoxy-2-methyl-3-(all-trans-polyprenyl)benzene-1,4-diol (R09737, EC 2.1.1.201). Catalysed by demethylmenaquinone methyltransferase / 2-methoxy-6-polyprenyl-1,4-benzoquinol methylase: PG1C_14195.
8. 5-Methoxy-2-methyl-3-(all-trans-polyprenyl)benzene-1,4-diol <=> 3-Demethylubiquinol. 5-Methoxy-2-methyl-3-(all-trans-polyprenyl)benzene-1,4-diol + Reduced acceptor + Oxygen <=> 3-Demethylubiquinol + Acceptor + H2O (R12067, EC 1.14.99.60). Catalysed by 3-demethoxyubiquinol 3-hydroxylase: PG1C_00915.
9. 3-Demethylubiquinol <=> Ubiquinol. S-Adenosyl-L-methionine + 3-Demethylubiquinol <=> S-Adenosyl-L-homocysteine + Ubiquinol (R12657, EC 2.1.1.64). Catalysed by 2-polyprenyl-6-hydroxyphenyl methylase / 3-demethylubiquinone-9 3-methyltransferase: PG1C_08725.

## Reaction sequence 50 (genes listed for only part of it)
1. Malonyl-[acyl-carrier protein] <=> Malonyl-[acp] methyl ester. S-Adenosyl-L-methionine + Malonyl-[acyl-carrier protein] <=> S-Adenosyl-L-homocysteine + Malonyl-[acp] methyl ester (R09543, EC 2.1.1.197). Catalysed by malonyl-CoA O-methyltransferase: PG1C_12315.
2. Malonyl-[acp] methyl ester <=> 3-Ketoglutaryl-[acp] methyl ester. Malonyl-[acp] methyl ester + Malonyl-[acyl-carrier protein] <=> 3-Ketoglutaryl-[acp] methyl ester + CO2 + Acyl-carrier protein (R10115, EC 2.3.1.179). Catalysed by 3-oxoacyl-[acyl-carrier-protein] synthase II: PG1C_07680.
3. 3-Ketoglutaryl-[acp] methyl ester <=> 3-Hydroxyglutaryl-[acp] methyl ester. 3-Ketoglutaryl-[acp] methyl ester + NADPH + H+ <=> 3-Hydroxyglutaryl-[acp] methyl ester + NADP+ (R10116, EC 1.1.1.100). Catalysed by 3-oxoacyl-[acyl-carrier protein] reductase: PG1C_00300, fabG.
4. 3-Hydroxyglutaryl-[acp] methyl ester <=> Enoylglutaryl-[acp] methyl ester. 3-Hydroxyglutaryl-[acp] methyl ester <=> Enoylglutaryl-[acp] methyl ester + H2O (R10117, EC 4.2.1.59). Catalysed by 3-hydroxyacyl-[acyl-carrier-protein] dehydratase: PG1C_06635.
5. Enoylglutaryl-[acp] methyl ester <=> Glutaryl-[acp] methyl ester. Enoylglutaryl-[acp] methyl ester + NADPH + H+ <=> Glutaryl-[acp] methyl ester + NADP+ (R10118, EC 1.3.1.10). Catalysed by enoyl-[acyl-carrier protein] reductase I: PG1C_09520.
6. Glutaryl-[acp] methyl ester <=> 3-Ketopimeloyl-[acp] methyl ester. Glutaryl-[acp] methyl ester + Malonyl-[acyl-carrier protein] <=> 3-Ketopimeloyl-[acp] methyl ester + CO2 + Acyl-carrier protein (R10119, EC 2.3.1.179). Catalysed by 3-oxoacyl-[acyl-carrier-protein] synthase II: PG1C_07680.
7. 3-Ketopimeloyl-[acp] methyl ester <=> 3-Hydroxypimeloyl-[acp] methyl ester. 3-Ketopimeloyl-[acp] methyl ester + NADPH + H+ <=> 3-Hydroxypimeloyl-[acp] methyl ester + NADP+ (R10120, EC 1.1.1.100). Catalysed by 3-oxoacyl-[acyl-carrier protein] reductase: PG1C_00300, fabG.
8. 3-Hydroxypimeloyl-[acp] methyl ester <=> Enoylpimeloyl-[acp] methyl ester. 3-Hydroxypimeloyl-[acp] methyl ester <=> Enoylpimeloyl-[acp] methyl ester + H2O (R10121, EC 4.2.1.59). Catalysed by 3-hydroxyacyl-[acyl-carrier-protein] dehydratase: PG1C_06635.
9. Enoylpimeloyl-[acp] methyl ester <=> Pimeloyl-[acyl-carrier protein] methyl ester. Enoylpimeloyl-[acp] methyl ester + NADPH + H+ <=> Pimeloyl-[acyl-carrier protein] methyl ester + NADP+ (R10122, EC 1.3.1.10). Catalysed by enoyl-[acyl-carrier protein] reductase I: PG1C_09520.
10. Pimeloyl-[acyl-carrier protein] methyl ester <=> Pimeloyl-[acyl-carrier protein]. Reaction R09725. No gene is listed for this step.

## Reaction sequence 51
1. GTP <=> 2,5-Diamino-6-(5-phospho-D-ribosylamino)pyrimidin-4(3H)-one. GTP + 4 H2O <=> Formate + 2,5-Diamino-6-(5-phospho-D-ribosylamino)pyrimidin-4(3H)-one + 2 Orthophosphate (R00425, EC 3.5.4.25). Catalysed by 3,4-dihydroxy 2-butanone 4-phosphate synthase / GTP cyclohydrolase II: PG1C_01235.
2. 2,5-Diamino-6-(5-phospho-D-ribosylamino)pyrimidin-4(3H)-one <=> 5-Amino-6-(5'-phosphoribosylamino)uracil. 2,5-Diamino-6-(5-phospho-D-ribosylamino)pyrimidin-4(3H)-one + H2O <=> 5-Amino-6-(5'-phosphoribosylamino)uracil + Ammonia (R03459, EC 3.5.4.26). Catalysed by diaminohydroxyphosphoribosylaminopyrimidine deaminase / 5-amino-6-(5-phosphoribosylamino)uracil reductase: PG1C_01850.
3. 5-Amino-6-(5'-phosphoribosylamino)uracil <=> 5-Amino-6-(5'-phospho-D-ribitylamino)uracil. 5-Amino-6-(5'-phospho-D-ribitylamino)uracil + NADP+ <=> 5-Amino-6-(5'-phosphoribosylamino)uracil + NADPH + H+ (R03458, EC 1.1.1.193). Catalysed by diaminohydroxyphosphoribosylaminopyrimidine deaminase / 5-amino-6-(5-phosphoribosylamino)uracil reductase: PG1C_01850.

Name of this pathway: Metabolic pathways - Rugosibacter aromaticivorans
KEGG pathway rbu01100
